formaldehyde assimilation III (dihydroxyacetone cycle) in an organism or community that the file does not name
Subsystem of Generated by homology with MetaCyc database (JunGeng/Microbiota-D3), a genome-scale metabolic model of an organism or community that the file does not name. It holds 8 reactions and 7 genes.

1. fructose-bisphosphate aldolase;fructose-1,6-bisphosphate aldolase;D-fructose-1,6-bisphosphate D-glyceraldehyde-3-phosphate-lyase (glycerone-phosphate-forming);fructose bisphosphate aldolase;D-fructose 1,6-bisphosphate aldolase, EC 4.1.2.13
   beta-D-fructose 1,6-bisphosphate <=> glycerone phosphate + D-glyceraldehyde 3-phosphate  (system)
   Genes: WP_005354848.1
   Rhea 14732; KEGG R01068

2. triose phosphate isomerase;D-glyceraldehyde-3-phosphate aldose-ketose-isomerase;triosephosphate isomerase;triose-phosphate isomerase, EC 5.3.1.1
   D-glyceraldehyde 3-phosphate <=> glycerone phosphate  (system)
   Genes: WP_005357436.1
   Rhea 18588; KEGG R01015

3. glyceraldehyde-3-phosphate dehydrogenase;NAD-dependent glyceraldehyde-3-phosphate dehydrogenase;NAD+-dependent glyceraldehyde-3-phosphate dehydrogenase;glyceraldehyde 3-phosphate dehydrogenase, EC 1.2.1.12
   D-glyceraldehyde 3-phosphate + NAD+ + phosphate <=> 3-phospho-D-glyceroyl-phosphate + NADH + H+  (system)
   Genes: WP_005354788.1
   Rhea 10303; KEGG R01061

4. phosphoglycerate kinase;3-phosphoglycerate kinase, EC 2.7.2.3
   ATP + 3-phospho-D-glycerate <=> ADP + 3-phospho-D-glyceroyl-phosphate  (system)
   Genes: WP_005357440.1
   Rhea 14804; KEGG R01512

5. transketolase;D-fructose 6-phosphate:D-glyceraldehyde-3-phosphate glycolaldehydetransferase, EC 2.2.1.1
   D-erythrose 4-phosphate + D-xylulose 5-phosphate <=> beta-D-fructofuranose 6-phosphate + D-glyceraldehyde 3-phosphate  (system)
   Genes: WP_005354217.1
   Rhea 27629; KEGG R01830, R01067

6. transketolase;sedoheptulose-7-phosphate:D-glyceraldehyde-3-phosphate glycoaldehyde transferase, EC 2.2.1.1
   Sedoheptulose7-phosphate + D-glyceraldehyde 3-phosphate <=> ribose-5-phosphate + D-xylulose 5-phosphate  (system)
   Genes: WP_005354217.1
   Rhea 10511; KEGG R01641

7. ribose-5-phosphate isomerase;ribose-5-phosphate isomerase A;ribose 5-phosphate isomerase, EC 5.3.1.6
   ribose-5-phosphate <=> D-ribulose 5-phosphate  (system)
   Genes: WP_005354996.1
   Rhea 14660; KEGG R01056

8. ribulose-phosphate 3-epimerase;ribulose phosphate 3-epimerase;pentose-5-phosphate 3-epimerase, EC 5.1.3.1
   D-ribulose 5-phosphate <=> D-xylulose 5-phosphate  (system)
   Genes: WP_005356478.1
   Rhea 13680; KEGG R01529

Genes: WP_005354788.1, WP_005354848.1, WP_005354217.1, WP_005356478.1, WP_005354996.1, WP_005357436.1, WP_005357440.1